Phenylalanine metabolism in Legionella pneumophila str. Corby
Subsystem of 400673.7 (emmamglass/PATHGENN), a genome-scale metabolic model of Legionella pneumophila str. Corby. It holds 21 reactions and 35 genes.
The model file names no subsystems; reactions are grouped by the subsystem or pathway that their identifiers have in BiGG, VMH, KEGG or MetaCyc, so a group may be only a fragment of its pathway.
Gene identifiers with a prefix, such as lpc:LPC_0455, appear to be sequence matches in KEGG and can belong to other species.

1. 4-Hydroxy-2-Oxopentanoate Pyruvate-Lyase (Acetaldehyde-Forming), EC 4.1.3.39
   Pyruvate + Acetaldehyde ⇌ 4-Hydroxy-2-oxovalerate  (cytosol)
   Genes: lpc:LPC_0455

2. 3-(3-Hydroxyphenyl)Propanoate,Nadh:Oxygen Oxidoreductase (2-Hydroxylating), EC 1.14.13.127
   Dihydro-3-coumaric acid + NADH + O2 + H+ → 2,3-Dihydroxyphenylpropanoate + H2O + NAD  (cytosol)
   Genes: bba:Bd1456

3. (2E)-3-(3-Hydroxyphenyl)Prop-2-Enoate,Nadh:Oxygen Oxidoreductase (2-Hydroxylating), EC 1.14.13.127
   3-Coumaric acid + NADH + O2 + H+ → 2,3-dihydroxicinnamic acid + H2O + NAD  (cytosol)
   Genes: bba:Bd1456

4. Aminephen-Rxn.P, EC 1.4.3.21, 1.4.3.4, 1.4.3.6
   Phenethylamine + H2O + O2 → alpha-Tolualdehyde + NH3 + H2O2  (cytosol)
   Genes: lpc:LPC_3213

5. Phenylpropanoate:NAD+ delta2-oxidoreductase, EC 1.3.1.31
   (E)-Cinnamate + NADH + H+ ⇌ Phenylpropanoate + NAD  (cytosol)
   Genes: cck:Ccar_03860

6. 3-phenylpropanoate,NADH:oxygen oxidoreductase (2,3-hydroxylating), EC 1.14.12.19
   NADH + O2 + H+ + Phenylpropanoate → cis-3-(3-carboxyethyl)-3,5-cyclohexadiene-1,2-diol + NAD  (cytosol)
   Genes: mhd:Marky_1898 or sauo:BV401_13670

7. trans-Cinnamate,NADH:oxygen oxidoreductase (2,3-hydroxylating), EC 1.14.12.19
   NADH + O2 + H+ + (E)-Cinnamate → cis-3-(3-Carboxyethenyl)-3,5-cyclohexadiene-1,2-diol + NAD  (cytosol)
   Genes: mhd:Marky_1898 or sauo:BV401_13670

8. 3-oxo-5,6-dehydrosuberyl-CoA thiolase, EC 2.3.1.16
   (5Z)-7-carboxy-3-oxohept-5-enoyl-CoA + CoA ⇌ 5-Carboxy-2-pentenoyl-CoA + Acetyl-CoA  (cytosol)
   Genes: nfa:NFA_41970

9. Succinyl-CoA:acetyl-CoA C-acyltransferase, EC 2.3.1.-, 2.3.1.16, 2.3.1.174
   Acetyl-CoA + Succinyl-CoA ⇌ 3-Oxoadipyl-CoA + CoA  (cytosol)
   Genes: lpn:lpg1353

10. 3-Hydroxyadipyl-Coa Dehydrogenase, EC 1.1.1.157, 1.1.1.35
   (3S)-3-Hydroxyadipyl-CoA + NAD ⇌ NADH + H+ + 3-Oxoadipyl-CoA  (cytosol)
   Genes: lpc:LPC_1023 or lpc:LPC_1415

11. 2,3-Dehydroadipyl-Coa Hydratase, EC 4.2.1.17
   (3S)-3-Hydroxyadipyl-CoA ⇌ H2O + 5-Carboxy-2-pentenoyl-CoA  (cytosol)
   Genes: lpc:LPC_1023 or lph:LPV_1003 or dex:HWD60_13890

12. 2-(1,2-Epoxy-1,2-Dihydrophenyl)Acetyl-Coa Isomerase, EC 5.3.3.18
   2-Oxepin-2(3H)-ylideneacetyl-CoA → 2-(1,2-Epoxy-1,2-dihydrophenyl)acetyl-CoA  (cytosol)
   Genes: nfa:NFA_41970

13. Caffeoyl-CoA O-methyltransferase, EC 2.1.1.104
   Caffeoyl-CoA + S-Adenosyl-L-methionine ⇌ Feruloyl-CoA + S-Adenosyl-homocysteine + H+  (cytosol)
   Genes: npu:Npun_R3683

14. Phenylpyruvate Dioxygenase, EC 1.13.11.27
   Phenylpyruvate + O2 → 2-Hydroxyphenylacetate + CO2  (cytosol)
   Genes: lpc:LPC_1747

15. Phenylacetate-Coa Ligase, EC 6.2.1.30
   PACT + ATP + CoA → Phenylacetyl-CoA + PPi + AMP + 2 H+  (cytosol)
   Genes: dov:DSCO28_35770 or lpc:LPC_1455 or eah:FA04_09495 or dba:Dbac_1405 or dalk:DSCA_28400 or hau:Haur_0374

16. Phenylacetyl-Coa:Oxygen Oxidoreductase (1,2-Epoxidizing), EC 1.14.13.149
   NADPH + O2 + H+ + Phenylacetyl-CoA → 2-(1,2-Epoxy-1,2-dihydrophenyl)acetyl-CoA + H2O + NADP  (cytosol)
   Genes: bbd:Belba_3675 or pof:GS400_12190

17. Phenylalanine Transaminase, EC 2.6.1.1, 2.6.1.5, 2.6.1.57
   L-Glutamate + Phenylpyruvate ⇌ L-Phenylalanine + 2-Oxoglutarate  (cytosol)
   Genes: lpc:LPC_0093 or lpc:LPC_1936 or lpc:LPC_1481 or mdv:C5Q96_00430 or lpc:LPC_0665

18. D-Phenylalanine:2-oxoglutarate aminotransferase, EC 2.6.1.21
   D-Phenylalanine + 2-Oxoglutarate ⇌ Phenylpyruvate + D-Glutamate  (cytosol)
   Genes: lpc:LPC_0929

19. L-Phenylalanine:Oxygen Oxidoreductase (Decarboxylating), EC 1.11.1.21, 1.11.1.7, 1.13.12.9
   O2 + L-Phenylalanine → H2O + CO2 + 2-Phenylacetamide  (cytosol)
   Genes: lpc:LPC_0271 or lpc:LPC_2090

20. 2-phenylacetamide amidohydrolase, EC 3.5.1.4
   2-Phenylacetamide + H2O + H+ ⇌ NH3 + PACT  (cytosol)
   Genes: lpc:LPC_3137 or vei:Veis_0353 or lpc:LPC_1824 or lagg:B0E33_10030

21. L-Phenylalanine,Tetrahydrobiopterin:Oxygen Oxidoreductase (4-Hydroxylating), EC 1.14.16.1
   Tetrahydrobiopterin + O2 + L-Phenylalanine → H2O + L-Tyrosine + Dihydrobiopterin  (cytosol)
   Genes: lpc:LPC_0492